Glycolysis and Pyruvate Dehydrogenase (SMP0646121)

Organism: Vibrio fluvialis 560
Category: Metabolite Pathway / Metabolic
Propagated by homology from SMP0000807

Summary
Fructose metabolism begins with the transport of beta-D-glucose 6-phosphate through a glucose PTS permease. This compound is isomerized by a glucose-6-phosphate isomerase resulting in fructose 6-phosphate. This compound can be phosphorylated by two different enzymes: a pyridoxal phosphatase/fructose 1,6-bisphosphatase or an ATP-driven 6-phosphofructokinase-1, resulting in fructose 1,6-biphosphate. This compound can either react with a fructose bisphosphate aldolase class 1 resulting in D-glyceraldehyde 3-phosphate and dihydroxyacetone phosphate or through a fructose biphosphate aldolase class 2 resulting in D-glyceraldehyde 3-phosphate. This compound can then either react in a reversible triosephosphate isomerase resulting in dihydroxyacetone phosphate or react with a phosphate through an NAD-dependent glyceraldehyde 3-phosphate dehydrogenase resulting in glyceric acid 1,3-biphosphate. This compound is dephosphorylated by a phosphoglycerate kinase resulting in 3-phosphoglyceric acid. This compound, in turn, can either react with a 2,3-bisphosphoglycerate-independent phosphoglycerate mutase or a 2,3-bisphosphoglycerate-independent phosphoglycerate mutase resulting in 2-phospho-D-glyceric acid. This compound interacts with an enolase resulting in a phosphoenolpyruvic acid and water. Phosphoenolpyruvic acid can react either through an AMP-driven phosphoenoylpyruvate synthase or an ADP-driven pyruvate kinase protein complex resulting in pyruvic acid. The pyruvic acid reacts with CoA through an NAD-driven pyruvate dehydrogenase complex resulting in carbon dioxide and an acetyl-CoA which gets incorporated into the TCA cycle pathway.